Cardiolipin Biosynthesis CL(a-13:0/a-21:0/i-19:0/18:2(9Z,11Z))[rac] (PW437095)

Organism: Mus musculus
Category: Metabolic
Propagated by homology from PW375458

Summary:
Cardiolipin (CL) is an important component of the inner mitochondrial membrane where it constitutes about 20% of the total lipid composition. It is essential for the optimal function of numerous enzymes that are involved in mitochondrial energy metabolism (Wikipedia). Cardiolipin biosynthesis occurs mainly in the mitochondria, but there also exists an alternative synthesis route for CDP-diacylglycerol that takes place in the endoplasmic reticulum. This second route may supplement this pathway. All membrane-localized enzymes are coloured dark green in the image. First, dihydroxyacetone phosphate (or glycerone phosphate) from glycolysis is used by the cytosolic enzyme glycerol-3-phosphate dehydrogenase [NAD(+)] to synthesize sn-glycerol 3-phosphate. Second, the mitochondrial outer membrane enzyme glycerol-3-phosphate acyltransferase esterifies an acyl-group to the sn-1 position of sn-glycerol 3-phosphate to form 1-acyl-sn-glycerol 3-phosphate (lysophosphatidic acid or LPA). Third, the enzyme 1-acyl-sn-glycerol-3-phosphate acyltransferase converts LPA into phosphatidic acid (PA or 1,2-diacyl-sn-glycerol 3-phosphate) by esterifying an acyl-group to the sn-2 position of the glycerol backbone. PA is then transferred to the inner mitochondrial membrane to continue cardiolipin synthesis. Fourth, magnesium-dependent phosphatidate cytidylyltransferase catalyzes the conversion of PA into CDP-diacylglycerol. Fifth, CDP-diacylglycerol--glycerol-3-phosphate 3-phosphatidyltransferase synthesizes phosphatidylglycerophosphate (PGP). Sixth, phosphatidylglycerophosphatase and protein-tyrosine phosphatase dephosphorylates PGP to form phosphatidylglycerol (PG). Last, cardiolipin synthase catalyzes the synthesis of cardiolipin by transferring a phosphatidyl group from a second CDP-diacylglycerol to PG. It requires a divalent metal cation cofactor.

Reactions among these elements:
1. Dihydroxyacetone phosphate + NADH => Glycerol 3-phosphate + NAD; enzyme: Glycerol-3-phosphate dehydrogenase [NAD(+)], cytoplasmic (Gpd1)
2. Anteisotridecanoyl-CoA + Glycerol 3-phosphate => Coenzyme A + LysoPA(a-13:0/0:0); enzyme: Glycerol-3-phosphate acyltransferase
3. LysoPA(a-13:0/0:0) + Anteisoheneicosanoyl-CoA => PA(a-13:0/a-21:0) + Coenzyme A; enzyme: 1-Acyl-sn-glycerol-3-phosphate acyltransferase epsilon
4. Cytidine triphosphate + PA(a-13:0/a-21:0) => Pyrophosphate + CDP-DG(a-13:0/a-21:0); enzyme: Phosphatidate cytidylyltransferase 2
5. CDP-DG(a-13:0/a-21:0) + Glycerol 3-phosphate => PGP(a-13:0/a-21:0) + Cytidine monophosphate; enzyme: CDP-diacylglycerol--glycerol-3-phosphate 3-phosphatidyltransferase, mitochondrial

Proteins:
Glycerol-3-phosphate dehydrogenase [NAD(+)], cytoplasmic (Gpd1, P13707); Glycerol-3-phosphate dehydrogenase [NAD(+)], cytoplasmic (Gpd1, Q5DTS5); 1-Acyl-sn-glycerol-3-phosphate acyltransferase epsilon (Agpat5, Q9D1E8); 1-acyl-sn-glycerol-3-phosphate acyltransferase epsilon (Agpat5, Q8CGN6); Phosphatidate cytidylyltransferase 2 (Cds2, Q99L43); Phosphatidate cytidylyltransferase 2 (Cds2, Q6NSU1); CDP-diacylglycerol--glycerol-3-phosphate 3-phosphatidyltransferase, mitochondrial (Pgs1, Q8BHF7); CDP-diacylglycerol--glycerol-3-phosphate 3-phosphatidyltransferase, mitochondrial (Pgs1, Q8R4R7); Phosphatidylglycerophosphatase and protein-tyrosine phosphatase 1 (Ptpmt1, Q66GT5); Phosphatidylglycerophosphatase and protein-tyrosine phosphatase 1 (Ptpmt1, Q9D622); Glycerol-3-phosphate acyltransferase; Cardiolipin synthase

Genes in the diagram:
Gpam, Crls1

Metabolites:
Anteisoheneicosanoyl-CoA; Anteisotridecanoyl-CoA; CDP-DG(a-13:0/a-21:0); CDP-DG(i-19:0/18:2(9Z,11Z)); Coenzyme A; Cytidine monophosphate; Cytidine triphosphate; Dihydroxyacetone phosphate; Glycerol 3-phosphate; Hydrogen Ion; LysoPA(a-13:0/0:0); NAD; NADH; PA(a-13:0/a-21:0); PG(16:0/16:0); PGP(a-13:0/a-21:0); Phosphate; Pyrophosphate; Water